Organism: Mus musculus
Category: Metabolite Pathway / Metabolic
Propagated by homology from PW016097

## Description
Phosphatidylethanolamines (PE) are a class of phospholipids that incorporate a phosphoric acid headgroup into a diacylglycerol backbone. They are the second most abundant phospholipid in eukaryotic cell membranes, and contrary to phosphatidylcholine, it is concentrated with phosphatidylserine in the cell membrane's inner leaflet. In the visualization, all enzymes that are dark green in colour are membrane-localized. The first pathway synthesizes phosphatidylethanolamine from ethanolamine via the Kennedy pathway. First, the cytosol-localized enzyme choline/ethanolamine kinase catalyzes the conversion of choline into phosphocholine. Second, choline-phosphate cytidylyltransferase, localized to the endoplasmic reticulum membrane, catalyzes the conversion of phosphocholine to CDP-choline. Last, choline/ethanolaminephosphotransferase catalyzes phosphatidylcholine biosynthesis from CDP-choline. It requires either magnesium or manganese ions as cofactors. Phosphatidylethanolamine is also synthesized from phosphatidylserine at the mitochondrial inner membrane by phosphatidylserine decarboxylase. Phosphatidylserine, itself, is synthesized using a base-exchange reaction with phosphatidylcholine. This reaction is catalyzed by phosphatidylserine synthase which is located in the endoplasmic reticulum membrane.

## Reactions and transport
1. PC(18:0/22:5(7Z,10Z,13Z,16Z,19Z)) + L-Serine => Choline + PS(18:0/22:5(7Z,10Z,13Z,16Z,19Z)); catalysed by Phosphatidylserine synthase 1 (Ptdss1); EC 2.7.8.-
2. Transport: PS(18:0/22:5(7Z,10Z,13Z,16Z,19Z)) [Endoplasmic Reticulum Membrane] => PS(18:0/22:5(7Z,10Z,13Z,16Z,19Z)) [Mitochondrial Inner Membrane]
3. PS(18:0/22:5(7Z,10Z,13Z,16Z,19Z)) => PE(18:0/22:5(7Z,10Z,13Z,16Z,19Z)) + Carbon dioxide; catalysed by Phosphatidylserine decarboxylase proenzyme, mitochondrial (Pisd)
4. Transport: PE(18:0/22:5(7Z,10Z,13Z,16Z,19Z)) [Endoplasmic Reticulum Membrane] => PE(18:0/22:5(7Z,10Z,13Z,16Z,19Z)) [Mitochondrial Inner Membrane]
5. Ethanolamine + Adenosine triphosphate => Adenosine diphosphate + Hydrogen Ion + O-Phosphoethanolamine; catalysed by Choline kinase alpha (Chka); EC 2.7.1.82
6. Cytidine triphosphate + O-Phosphoethanolamine => CDP-Ethanolamine + Pyrophosphate; catalysed by Ethanolamine-phosphate cytidylyltransferase (Pcyt2); EC 2.7.7.14
7. CDP-Ethanolamine + DG(18:0/22:5(7Z,10Z,13Z,16Z,19Z)/0:0) => Cytidine monophosphate + PE(18:0/22:5(7Z,10Z,13Z,16Z,19Z)); catalysed by Choline/ethanolaminephosphotransferase 1 (Cept1)

## Linked pathways
Phosphatidylcholine Biosynthesis via PC(18:0/22:5(7Z,10Z,13Z,16Z,19Z))

## Proteins
Phosphatidylserine synthase 1 (Ptdss1, Q99LH2); Ethanolamine-phosphate cytidylyltransferase (Pcyt2, Q922E4); Choline kinase alpha (Chka, O54804); Choline/ethanolaminephosphotransferase 1 (Cept1, Q8BGS7); Phosphatidylserine decarboxylase proenzyme, mitochondrial (Pisd, Q8BSF4)

## Metabolites
Adenosine diphosphate; Adenosine triphosphate; CDP-Ethanolamine; Carbon dioxide; Choline; Cytidine monophosphate; Cytidine triphosphate; DG(18:0/22:5(7Z,10Z,13Z,16Z,19Z)/0:0); Ethanolamine; Hydrogen Ion; L-Serine; O-Phosphoethanolamine; PC(18:0/22:5(7Z,10Z,13Z,16Z,19Z)); PE(18:0/22:5(7Z,10Z,13Z,16Z,19Z)); PS(18:0/22:5(7Z,10Z,13Z,16Z,19Z)); Pyrophosphate

## References
PMID 19468303, PMID 15489334, PMID 15161093, PMID 21183079, PMID 10432300, PMID 16141072, PMID 6862014

Pathway: Phosphatidylethanolamine Biosynthesis PE(18:0/22:5(7Z,10Z,13Z,16Z,19Z)) (SMP0071440, PW072456)